Pantothenate and CoA biosynthesis in Corynebacterium diphtheriae NCTC 13129
Subsystem of 257309.4 (emmamglass/PATHGENN), a genome-scale metabolic model of Corynebacterium diphtheriae NCTC 13129. It holds 14 reactions and 11 genes.
The model file names no subsystems; reactions are grouped by the subsystem or pathway that their identifiers have in BiGG, VMH, KEGG or MetaCyc, so a group may be only a fragment of its pathway.
The model names genes by KEGG entries, such as cdi:DIP1098. These are probably homologs, not this organism's own genes.

1. Acetolactate Synthase (rxn33164_c), EC 2.2.1.6
   2 Pyruvate + H+ -> ALCTT + CO2  (cytosol)
   Genes: cdi:DIP1098 or cdi:DIP1099

2. 2,3-Dihydroxy-3-Methylbutanoate:Nadp+ Oxidoreductase (Isomerizing) (rxn33637_c), EC 1.1.1.86
   NADPH + H+ + ALCTT <-> NADP + 2,3-Dihydroxy-isovalerate  (cytosol)
   Genes: cdi:DIP1100

3. 2,3-Dihydroxy-3-methylbutanoate hydro-lyase (rxn32553_c), EC 4.2.1.9
   2,3-Dihydroxy-isovalerate -> H2O + 3-Methyl-2-oxobutanoate  (cytosol)
   Genes: cdi:DIP1096

4. 3-CH3-2-OXOBUTANOATE-OH-CH3-XFER-RXN (rxn30578_c), EC 2.1.2.11
   H2O + 3-Methyl-2-oxobutanoate + 5-10-Methylenetetrahydrofolate <-> 2-Dehydropantoate + Tetrahydrofolate  (cytosol)
   Genes: cdi:DIP2358

5. (R)-Pantoate:NADP+ 2-oxidoreductase (rxn37906_c), EC 1.1.1.169
   Pantoate + NADP <-> NADPH + H+ + 2-Dehydropantoate  (cytosol)
   Genes: cdi:DIP0950

6. CoA:apo-[acyl-carrier-protein] pantetheinephosphotransferase (rxn06023_c), EC 2.7.8.-, 2.7.8.7
   apo-ACP + CoA <-> Adenosine 3-5-bisphosphate + ACP  (cytosol)
   Genes: cdi:DIP1845

7. ATP:pantothenate 4'-phosphotransferase (rxn02128_c), EC 2.7.1.33, 2.7.1.34
   Pantetheine + ATP <-> Phosphopantetheine + ADP + H+  (cytosol)
   Genes: cdi:DIP0931

8. Pantetheine-Phosphate Adenylyltransferase (rxn32643_c), EC 2.7.7.3
   Phosphopantetheine + ATP -> Dephospho-CoA + PPi  (cytosol)
   Genes: cdi:DIP1139

9. Dephospho-Coa Kinase (rxn33067_c), EC 2.7.1.24
   ATP + Dephospho-CoA -> ADP + CoA + H+  (cytosol)
   Genes: cdi:DIP1152

10. ATP:pantothenate 4'-phosphotransferase (rxn03047_c), EC 2.7.1.33
   N-Pantothenoylcysteine + ATP <-> ADP + H+ + (R)-4'-Phosphopantothenoyl-L-cysteine  (cytosol)
   Genes: cdi:DIP0931

11. N-[(R)-4'-Phosphopantothenoyl]-L-cysteine carboxy-lyase (rxn02341_c), EC 4.1.1.36
   (R)-4'-Phosphopantothenoyl-L-cysteine + H+ -> CO2 + Phosphopantetheine  (cytosol)
   Genes: cdi:DIP1326

12. ATP:pantothenate 4-phosphotransferase (R03018_c)
   PAN [extracellular] + H2O [cytosol] + ATP [cytosol] -> ADP [cytosol] + Phosphate [cytosol] + H+ [cytosol] + PAN [cytosol]

13. ATP:pantothenate 4'-phosphotransferase (rxn12510_c), EC 2.7.1.33
   ATP + PAN <-> ADP + H+ + 4-phosphopantothenate  (cytosol)
   Genes: cdi:DIP0931

14. (R)-4'-Phosphopantothenate:L-Cysteine Ligase (rxn09177_c), EC 6.3.2.5
   4-phosphopantothenate + CTP + L-Cysteine -> PPi + CMP + 2 H+ + (R)-4'-Phosphopantothenoyl-L-cysteine  (cytosol)
   Genes: cdi:DIP1326